One subsystem of lactis_Resveratrol (AndrasHartmann/OptPipe), a genome-scale metabolic model of Lactococcus lactis: 3 reactions and 3 genes.

1. 2 dehydro 3 deoxy phosphogluconate aldolase, EC 4.1.2.14, 4.1.2.55
   2 Dehydro 3 deoxy D gluconate 6 phosphate -> Glyceraldehyde 3 phosphate + Pyruvate  (cytoplasm)
   Genes: llmg_0864

2. D mannonate hydrolyase, EC 4.2.1.8
   D_Mannonate -> 2 Dehydro 3 deoxy D gluconate + H2O  (cytoplasm)
   Genes: llmg_0859

3. dTDP 4 dehydrorhamnose reductase, EC 1.1.1.133
   dTDP 6 deoxy L mannose + NADP+ <-> dTDP 4 dehydro 6 deoxy L mannose + H + Nicotinamide adenine dinucleotide phosphate reduced  (cytoplasm)
   Genes: llmg_0210

Subsystem: Carbohydrate Metabolism